Glycine, serine, alanine, and threonine metabolism in Acinetobacter lwoffii NIPH 715
Subsystem of AGORA2 Acinetobacter lwoffii NIPH 715, a genome-scale metabolic model of Acinetobacter lwoffii NIPH 715, version 2.01. It holds 19 reactions and 32 genes.

reaction | equation | compartment | EC | gene rule | PMID
ALSPT: O3-acetyl-L-serine:pyrazole 1-(2-amino-2-carboxyethyl)transferase | O-Acetyl-L-serine + Pyrazole <-> Acetate + beta-Pyrazol-1-ylalanine + H+ | cytosol | - | kdsA [WP_004278721.1] | -
ASPKi: aspartate kinase, irreversible | L-aspartate + ATP -> 4-Phospho-L-aspartate + ADP | cytosol | - | 1217669.3.1991.peg | -
ASAD: aspartate-semialdehyde dehydrogenase | L-Aspartate 4-semialdehyde + NADP+ + phosphate <-> 4-Phospho-L-aspartate + H+ + NADPH | cytosol | 1.2.1.11 | 1217669.3.553_2.peg | -
CHOLD: choline dehydrogenase | Choline + NAD+ -> betaine aldehyde + H+ + NADH | cytosol | 1.1.1.-, 1.1.1.1 | (F980_RS07665 or WP_004730996.1) or (WP_004281844.1 or F980_RS11285 or F980_RS09280 or F980_RS00570 or PYW33_RS03875 [WP_004280629.1] or WP_004281843.1 or WP_004278811.1 or F980_RS15115) | -
BETALDHx: betaine-aldehyde dehydrogenase | betaine aldehyde + H2O + NAD+ -> glycine betaine + 2 H+ + NADH | cytosol | 1.2.1.8 | F980_RS07670 | -
BETALDHy: betaine-aldehyde dehydrogenase | betaine aldehyde + H2O + NADP+ -> glycine betaine + 2 H+ + NADPH | cytosol | 1.2.1.8 | F980_RS07670 | -
GCCb: glycine cleavage complex | S-Aminomethyldihydrolipoylprotein + 5,6,7,8-Tetrahydrofolate -> Dihydrolipolprotein + 5,10-Methylenetetrahydrofolate + Ammonium | cytosol | 2.1.2.10 | (unknown gene and F980_RS08115) or (F980_RS10695 or WP_004731755.1) | -
GCCc: glycine-cleavage complex | Dihydrolipolprotein + NAD+ -> H+ + Lipoylprotein + NADH | cytosol | 1.8.1.4 | F980_RS16170 or (unknown gene and F980_RS08115) or (F980_RS08115 and unknown genes | -
GHMT2r: Glycine Hydroxymethyltransferase, Reversible | L-serine + 5,6,7,8-Tetrahydrofolate <-> Glycine + H2O + 5,10-Methylenetetrahydrofolate | cytosol | 2.1.2.1 | 1217669.3.2038.peg | -
GLYD: glycerate dehydrogenase | H+ + 3-hydroxypyruvate + NADH <-> D-glycerate + NAD+ | cytosol | 1.1.1.29 | F980_RS04415 or F980_RS04415 or F980_RS04415 | -
GLYDy: Glycerate dehydrogenase (NADP) | H+ + 3-hydroxypyruvate + NADPH <-> D-glycerate + NADP+ | cytosol | 1.1.1.79, 1.1.1.81 | F980_RS04415 or F980_RS04415 | -
HSDx: homoserine dehydrogenase (NADH) | L-homoserine + NAD+ <-> L-Aspartate 4-semialdehyde + H+ + NADH | cytosol | 1.1.1.3 | 1217669.3.2702.peg | -
HSDy: homoserine dehydrogenase (NADPH) | L-homoserine + NADP+ <-> L-Aspartate 4-semialdehyde + H+ + NADPH | cytosol | 1.1.1.3 | 1217669.3.2702.peg | -
HSK: homoserine kinase | ATP + L-homoserine -> ADP + H+ + O-phosphonato-L-homoserine(2-) | cytosol | 2.7.1.39 | 1217669.3.1261_6.peg or 1217669.3.380_6.peg | -
THRS: Threonine Synthase | H2O + O-phosphonato-L-homoserine(2-) -> phosphate + L-threonine | cytosol | 4.2.3.1 | 1217669.3.2703.peg | -
THRD_L: L-Threonine Deaminase | L-threonine -> 2-Oxobutanoate + Ammonium | cytosol | 4.3.1.19 | 1217669.3.707_3.peg | -
PGCDr: 3-Phospho-D-glycerateNAD+ 2-oxidoreductase | 3-Phospho-D-glycerate + NAD+ <-> 3-phosphonatooxypyruvate(3-) + H+ + NADH | cytosol | 1.1.1.95 | 1217669.3.1521.peg or 1217669.3.2593.peg or 1217669.3.491.peg | -
PSERT: Phosphoserine Transaminase | 3-phosphonatooxypyruvate(3-) + L-glutamate -> 2-Oxoglutarate + O-Phospho-L-serine | cytosol | 2.6.1.52 | 1217669.3.2151_2.peg | -
PSP_L: Phosphoserine Phosphatase (L-Serine) | H2O + O-Phospho-L-serine -> phosphate + L-serine | cytosol | 3.1.3.3 | 1217669.3.267_4.peg or 1217669.3.536_4.peg or 1217669.3.850_4.peg | -

Genes: kdsA, 1217669.3.553_2.peg, 1217669.3.1991.peg, F980_RS07670, F980_RS07665, WP_004730996.1, WP_004281844.1, F980_RS11285, F980_RS09280, F980_RS00570, PYW33_RS03875, WP_004281843.1, WP_004278811.1, F980_RS15115, F980_RS08115, F980_RS10695, WP_004731755.1, F980_RS16170, 1217669.3.2038.peg, F980_RS04415, 1217669.3.2702.peg, 1217669.3.1261_6.peg, 1217669.3.380_6.peg, 1217669.3.1521.peg, 1217669.3.2593.peg, 1217669.3.491.peg, 1217669.3.2151_2.peg, 1217669.3.267_4.peg, 1217669.3.536_4.peg, 1217669.3.850_4.peg, 1217669.3.707_3.peg, 1217669.3.2703.peg